kegg_model (ArnaudBelcour/kegg2bipartitegraph): Histidine metabolism
Organism: an organism or community that the file does not name
55 reactions and 54 genes.

1. 5-amino-2-oxopentanoate:2-oxoglutarate aminotransferase (R03243)
   L-Histidinol phosphate + 2-Oxoglutarate → 3-(Imidazol-4-yl)-2-oxopropyl phosphate + L-Glutamate  (cytosol)
   Genes: K00817

2. 5-formiminotetrahydrofolate:L-glutamate N-formiminotransferase (R02287)
   5-Formiminotetrahydrofolate + L-Glutamate → Tetrahydrofolate + N-Formimino-L-glutamate  (cytosol)
   Genes: K00603 or K13990

3. N-formimino-L-glutamate iminohydrolase (R02286)
   N-Formimino-L-glutamate + H2O → N-Formyl-L-glutamate + Ammonia  (cytosol)
   Genes: K05603

4. N-formyl-L-glutamate amidohydrolase (R00525)
   N-Formyl-L-glutamate + H2O → Formate + L-Glutamate  (cytosol)
   Genes: K01458

5. N-carbamyl-L-glutamate amidohydrolase (R00254)
   L-Glutamate + Ammonia + CO2 → N-Carbamyl-L-glutamate + H2O  (cytosol)

6. L-glutamate:L-cysteine gamma-ligase (ADP-forming) (R00894)
   ATP + L-Glutamate + L-Cysteine → ADP + Orthophosphate + gamma-L-Glutamyl-L-cysteine  (cytosol)
   Genes: K01919 or K06048 or K11204 or K11205 or K28983

7. hercynine,gamma-L-glutamyl-L-cysteine:oxygen oxidoreductase [gamma-L-glutamyl-S-(hercyn-2-yl)-L-cysteine S-oxide-forming] (R11013)
   Hercynine + gamma-L-Glutamyl-L-cysteine + Oxygen → gamma-L-Glutamyl-S-(hercyn-2-yl)-L-cysteine S-oxide + H2O  (cytosol)
   Genes: K18912

8. S-gamma-glutamyl hercynylcysteine S-oxide amidohydrolase (R11021)
   gamma-L-Glutamyl-S-(hercyn-2-yl)-L-cysteine S-oxide + H2O → S-(Hercyn-2-yl)-L-cysteine S-oxide + L-Glutamate  (cytosol)
   Genes: K07008

9. S-(hercyn-2-yl)-L-cysteine-S-oxide ergothioneine-lyase (deaminating; pyruvate-forming) (R11023)
   S-(Hercyn-2-yl)-L-cysteine S-oxide + Reduced acceptor → Ergothioneine + Pyruvate + Ammonia + Acceptor  (cytosol)
   Genes: K18913 or K20247

10. dihydrourocanate:acceptor oxidoreductase (R10330)
   Dihydrourocanate + Acceptor → Urocanate + Reduced acceptor  (cytosol)
   Genes: K17363

11. rxn03331 (R04877)
   Ergothioneine → Thiourocanic acid + Trimethylamine  (cytosol)

12. N-formimino-L-glutamate formiminohydrolase (R02285)
   N-Formimino-L-glutamate + H2O → L-Glutamate + Formamide  (cytosol)
   Genes: K01479

13. 1-(5-phospho-D-ribosyl)-ATP:diphosphate phospho-alpha-D-ribosyl-transferase (R01071)
   1-(5-Phospho-D-ribosyl)-ATP + Diphosphate → ATP + 5-Phospho-alpha-D-ribose 1-diphosphate  (cytosol)
   Genes: K00765 or K02502

14. imidazole-4-acetate:5-phosphoribosyl-diphosphate ligase (ADP- and pyrophosphate- forming) (R04068)
   ATP + Imidazole-4-acetate + 5-Phospho-alpha-D-ribose 1-diphosphate + H2O → ADP + Orthophosphate + 1-(5-Phosphoribosyl)imidazole-4-acetate + Diphosphate  (cytosol)

15. rxn03090 (R04479)
   1-(5-Phosphoribosyl)imidazole-4-acetate + H2O → (1-Ribosylimidazole)-4-acetate + Orthophosphate  (cytosol)

16. rxn00201 (R00270)
   2-Oxoglutarate + Ammonia → 4-Oxoglutaramate + H2O  (cytosol)

17. L-histidinol-phosphate phosphohydrolase (R03013)
   L-Histidinol phosphate + H2O → L-Histidinol + Orthophosphate  (cytosol)
   Genes: K01089 or K04486 or K05602 or K18649 or K28842

18. L-histidinol:NAD+ oxidoreductase (R03012)
   L-Histidinol + NAD+ → L-Histidinal + NADH + H+  (cytosol)
   Genes: K00013 or K14152

19. L-histidinal:NAD+ oxidoreductase (R01163)
   L-Histidinal + H2O + NAD+ → L-Histidine + NADH + H+  (cytosol)
   Genes: K00013 or K14152

20. S-adenosyl-L-methionine:L-histidine N-methyltransferase (R01159)
   L-Histidine + S-Adenosyl-L-methionine → N(pi)-Methyl-L-histidine + S-Adenosyl-L-homocysteine  (cytosol)

21. N(pi)-methyl-L-histidine:beta-alanine ligase (ADP-forming) (R03286)
   ATP + N(pi)-Methyl-L-histidine + beta-Alanine → ADP + Orthophosphate + beta-Alanyl-N(pi)-methyl-L-histidine  (cytosol)
   Genes: K14755

22. beta-alanyl-N(pi)-methyl-L-histidine hydrolase; (R03288)
   beta-Alanyl-N(pi)-methyl-L-histidine + H2O → beta-Alanine + N(pi)-Methyl-L-histidine  (cytosol)
   Genes: K05604

23. L-histidine:beta-alanine ligase (ADP-forming) (R01164)
   ATP + L-Histidine + beta-Alanine → ADP + Orthophosphate + Carnosine  (cytosol)
   Genes: K14755

24. S-adenosyl-L-methionine:carnosine N-methyltransferase (R02144)
   S-Adenosyl-L-methionine + Carnosine → S-Adenosyl-L-homocysteine + beta-Alanyl-N(pi)-methyl-L-histidine  (cytosol)
   Genes: K19787 or K22437

25. Nalpha-(beta-alanyl)-L-histidine hydrolase (R01166)
   Carnosine + H2O → beta-Alanine + L-Histidine  (cytosol)
   Genes: K05604 or K08660

26. L-histidine:2-oxoglutarate aminotransferase (R01161)
   L-Histidine + 2-Oxoglutarate → Imidazol-5-yl-pyruvate + L-Glutamate  (cytosol)

27. rxn03328 (R04874)
   Imidazol-5-yl-pyruvate → Imidazole-4-acetaldehyde + CO2  (cytosol)

28. imidazole acetaldehyde:NAD+ oxidoreductase (R04065)
   Imidazole-4-acetaldehyde + NAD+ + H2O → Imidazole-4-acetate + NADH + H+  (cytosol)
   Genes: K00128 or K00149 or K14085

29. imidazole-4-acetate,NADH:oxygen oxidoreductase (5-hydroxylating) (R04066)
   Imidazole-4-acetate + Oxygen + NADH + H+ → 4-Imidazolone-5-acetate + NAD+ + H2O  (cytosol)

30. rxn03330 (R04876)
   Imidazol-5-yl-pyruvate + NADH + H+ → Imidazole lactate + NAD+  (cytosol)

31. S-adenosyl-L-methionine:L-histidine Nalpha-methyltransferase (R01169)
   L-Histidine + 3 S-Adenosyl-L-methionine + H+ → Hercynine + 3 S-Adenosyl-L-homocysteine  (cytosol)
   Genes: K18911 or K20246

32. R13641
   Hercynine + [Protein]-S-sulfanyl-L-cysteine → Ergothioneine + [Protein]-L-cysteine  (cytosol)
   Genes: K28982

33. hercynine,L-cysteine:oxygen [S-(hercyn-2-yl)-L-cysteine S-oxide-forming] (R11014)
   Hercynine + L-Cysteine + Oxygen → S-(Hercyn-2-yl)-L-cysteine S-oxide + H2O  (cytosol)
   Genes: K20246

34. L-histidine ammonia-lyase (urocanate-forming) (R01168)
   L-Histidine → Urocanate + Ammonia  (cytosol)
   Genes: K01745

35. L-histidine carboxy-lyase (histamine-forming) (R01167)
   L-Histidine → Histamine + CO2  (cytosol)
   Genes: K01590

36. rxn01551 (R02152)
   Histamine + Acetyl-CoA → 4-(beta-Acetylaminoethyl)imidazole + CoA  (cytosol)

37. S-adenosyl-L-methionine:histamine N-tele-methyltransferase (R02155)
   S-Adenosyl-L-methionine + Histamine → S-Adenosyl-L-homocysteine + N-Methylhistamine  (cytosol)
   Genes: K00546

38. N-methylhistamine:oxygen oxidoreductase (deaminating) (R04674)
   N-Methylhistamine + H2O + Oxygen → Methylimidazole acetaldehyde + Ammonia + Hydrogen peroxide  (cytosol)
   Genes: K00274 or K11182

39. 3-methylimidazole acetaldehyde:NAD+ oxidoreductase (R04996)
   Methylimidazole acetaldehyde + NAD+ + H2O → Methylimidazoleacetic acid + NADH + H+  (cytosol)
   Genes: K00129

40. 1H-imidazole-4-ethanamine:oxygen oxidoreductase (deaminating) (copper-containing) (R02150)
   Histamine + Oxygen + H2O → Imidazole-4-acetaldehyde + Ammonia + Hydrogen peroxide  (cytosol)
   Genes: K11182

41. rxn03329 (R04875)
   Hydantoin-5-propionate + H2O → N-Carbamyl-L-glutamate  (cytosol)

42. N-formimino-L-aspartate iminohydrolase (R03188)
   N-Formimino-L-aspartate + H2O → N-Formyl-L-aspartate + Ammonia  (cytosol)

43. N-formyl-L-aspartate amidohydrolase (R00526)
   N-Formyl-L-aspartate + H2O → Formate + L-Aspartate  (cytosol)
   Genes: K01437

44. 4-imidazolone-5-propanoate:oxygen oxidoreductase (R00069)
   Hydantoin-5-propionate + Hydrogen peroxide → 4-Imidazolone-5-propanoate + Oxygen + H2O  (cytosol)

45. rxn11597 (R04283)
   4-Imidazolone-5-propanoate + H2O → 4-Oxoglutaramate + Formate + Ammonia  (cytosol)

46. rxn11596 (R04282)
   4-Imidazolone-5-propanoate + H2O → Formylisoglutamine  (cytosol)

47. rxn11630 (R04879)
   Formylisoglutamine + H2O → Isoglutamine  (cytosol)

48. 4-imidazolone-5-propanoate amidohydrolase (R02288)
   4-Imidazolone-5-propanoate + H2O → N-Formimino-L-glutamate  (cytosol)
   Genes: K01468

49. 4,5-dihydro-4-oxo-5-imidazolepropanoate hydro-lyase (R02914)
   4-Imidazolone-5-propanoate → Urocanate + H2O  (cytosol)
   Genes: K01712

50. phosphoribosyl-ATP pyrophosphohydrolase (R04035)
   1-(5-Phospho-D-ribosyl)-ATP + H2O → Phosphoribosyl-AMP + Diphosphate  (cytosol)
   Genes: K01523 or K11755 or K14152

51. 1-(5-phospho-D-ribosyl)-AMP 1,6-hydrolase (R04037)
   Phosphoribosyl-AMP + H2O → 5-(5-Phospho-D-ribosylaminoformimino)-1-(5-phosphoribosyl)-imidazole-4-carboxamide  (cytosol)
   Genes: K01496 or K11755 or K14152

52. N-(5'-phospho-D-ribosylformimino)-5-amino-1- (5''-phospho-D-ribosyl)-4-imidazolecarboxamide ketol-isomerase; (R04640)
   5-(5-Phospho-D-ribosylaminoformimino)-1-(5-phosphoribosyl)-imidazole-4-carboxamide → N-(5'-Phospho-D-1'-ribulosylformimino)-5-amino-1-(5''-phospho-D-ribosyl)-4-imidazolecarboxamide  (cytosol)
   Genes: K01814 or K24017

53. 5-[(5-phospho-1-deoxy-D-ribulos-1-ylamino)methylideneamino]-1-(5-phospho-beta-D-ribosyl)imidazole-4-carboxamide D-erythro-1-(imidazol-4-yl)glycerol 3-phosphate-lyase (L-glutamine-hydrolysing; 5-amino-1-(5-phospho-beta-D-ribosyl)imidazole-4-carboxamide-forming) (R04558)
   N-(5'-Phospho-D-1'-ribulosylformimino)-5-amino-1-(5''-phospho-D-ribosyl)-4-imidazolecarboxamide + L-Glutamine → D-erythro-1-(Imidazol-4-yl)glycerol 3-phosphate + 1-(5'-Phosphoribosyl)-5-amino-4-imidazolecarboxamide + L-Glutamate  (cytosol)
   Genes: K01663 or K02500 or K02501

54. D-erythro-1-(imidazol-4-yl)glycerol 3-phosphate hydro-lyase (R03457)
   D-erythro-1-(Imidazol-4-yl)glycerol 3-phosphate → 3-(Imidazol-4-yl)-2-oxopropyl phosphate + H2O  (cytosol)
   Genes: K01089 or K01693

55. rxn02942 (R04214)
   N-Formimino-L-aspartate → 4-Imidazolone-5-acetate + H2O  (cytosol)

Genes: K00603, K13990, K00817, K00765, K02502, K18913, K20247, K28982, K18912, K00128, K00149, K14085, K00546, K14755, K18911, K20246, K11182, K00129, K01814, K24017, K01496, K11755, K14152, K01437, K01468, K05603, K01745, K01089, K04486, K05602, K18649, K28842, K17363, K01458, K01479, K19787, K22437, K01919, K06048, K11204, K11205, K28983, K05604, K00013, K01590, K01693, K07008, K01712, K01663, K02500, K02501, K08660, K01523, K00274